Pathway: 2-Oxocarboxylic acid metabolism - Roseimaritima ulvae
KEGG pathway rul01210
Organism: Roseimaritima ulvae (Prokaryotes > Bacteria > Planctomycetota > Roseimaritima)
Projected from a reference pathway through KEGG orthologs, so not all of it need apply to this organism.
Class: Pathway map

2-Oxocarboxylic acids, also called 2-oxo acids and alpha-keto acids, are the most elementary set of metabolites that includes pyruvate (2-oxopropanoate), 2-oxobutanoate, oxaloacetate (2-oxosuccinate) and 2-oxoglutarate. This diagram illustrates the architecture of chain extension and modification reaction modules for 2-oxocarboxylic acids. The chain extension module RM001 is a tricarboxylic pathway where acetyl-CoA derived carbon is used to extend the chain length by one. The chain modification modules RM002 (including RM032) and RM033, together with a reductive amination step (RC00006 or RC00036), generate basic and branched-chain amino acids, respectively. The modification module RM030 is used in the biosynthesis of glucosinolates, a class of plant secondary metabolites, for conversion to oxime followed by addition of thio-glucose moiety. Furthermore, the chain extension from 2-oxoadipate to 2-oxosuberate is followed by coenzyme B biosynthesis in methonogenic archaea.

## Valine/isoleucine biosynthesis, pyruvate => valine / 2-oxobutanoate => isoleucine (module M00019, complete in this genome)
1. Pyruvate => (S)-2-Acetolactate. (S)-2-Acetolactate + CO2 <=> 2 Pyruvate (R00226, EC 2.2.1.6). Catalysed by acetolactate synthase I/II/III large subunit: ilvB_1 (UC8_38420), ilvB_2 (UC8_43460); acetolactate synthase I/III small subunit: ilvH (UC8_16860).
2. (S)-2-Acetolactate <=> 3-Hydroxy-3-methyl-2-oxobutanoic acid (R05071, EC 1.1.1.86). Catalysed by ketol-acid reductoisomerase: ilvC (UC8_16850).
3. 3-Hydroxy-3-methyl-2-oxobutanoic acid => (R)-2,3-Dihydroxy-3-methylbutanoate. (R)-2,3-Dihydroxy-3-methylbutanoate + NADP+ <=> 3-Hydroxy-3-methyl-2-oxobutanoic acid + NADPH + H+ (R04440, EC 1.1.1.86). Catalysed by ketol-acid reductoisomerase: ilvC.
  Alternative to steps 2-3: (S)-2-Acetolactate => (R)-2,3-Dihydroxy-3-methylbutanoate. (R)-2,3-Dihydroxy-3-methylbutanoate + NADP+ <=> (S)-2-Acetolactate + NADPH + H+ (R04439, EC 1.1.1.86). Catalysed by ketol-acid reductoisomerase: ilvC.
4. (R)-2,3-Dihydroxy-3-methylbutanoate => 3-Methyl-2-oxobutanoic acid. (R)-2,3-Dihydroxy-3-methylbutanoate <=> 3-Methyl-2-oxobutanoic acid + H2O (R04441, EC 4.2.1.9). Catalysed by dihydroxy-acid dehydratase: ilvD_2 (UC8_53310).
5. 3-Methyl-2-oxobutanoic acid <=> L-Valine. L-Valine + 2-Oxoglutarate <=> 3-Methyl-2-oxobutanoic acid + L-Glutamate (R01214, EC 2.6.1.42). Catalysed by branched-chain amino acid aminotransferase: dat (UC8_23430), ilvE (UC8_37720).
6. New starting compound: 2-Oxobutanoate => (S)-2-Aceto-2-hydroxybutanoate. Pyruvate + 2-Oxobutanoate <=> (S)-2-Aceto-2-hydroxybutanoate + CO2 (R08648, EC 2.2.1.6). Catalysed by acetolactate synthase I/II/III large subunit: ilvB_1, ilvB_2; acetolactate synthase I/III small subunit: ilvH.
7. (S)-2-Aceto-2-hydroxybutanoate <=> (R)-3-Hydroxy-3-methyl-2-oxopentanoate (R05069, EC 1.1.1.86). Catalysed by ketol-acid reductoisomerase: ilvC.
8. (R)-3-Hydroxy-3-methyl-2-oxopentanoate => (R)-2,3-Dihydroxy-3-methylpentanoate. (R)-2,3-Dihydroxy-3-methylpentanoate + NADP+ <=> (R)-3-Hydroxy-3-methyl-2-oxopentanoate + NADPH + H+ (R05068, EC 1.1.1.86). Catalysed by ketol-acid reductoisomerase: ilvC.
9. (R)-2,3-Dihydroxy-3-methylpentanoate => (S)-3-Methyl-2-oxopentanoic acid. (R)-2,3-Dihydroxy-3-methylpentanoate <=> (S)-3-Methyl-2-oxopentanoic acid + H2O (R05070, EC 4.2.1.9). Catalysed by dihydroxy-acid dehydratase: ilvD_2.
10. (S)-3-Methyl-2-oxopentanoic acid <=> L-Isoleucine. L-Isoleucine + 2-Oxoglutarate <=> (S)-3-Methyl-2-oxopentanoic acid + L-Glutamate (R02199, EC 2.6.1.42). Catalysed by branched-chain amino acid aminotransferase: dat, ilvE.

## Citrate cycle, first carbon oxidation, oxaloacetate => 2-oxoglutarate (module M00010, complete in this genome)
1. Oxaloacetate + Acetyl-CoA => Citrate. Citrate + CoA <=> Acetyl-CoA + H2O + Oxaloacetate (R00351, EC 2.3.3.1). Catalysed by citrate synthase: gltA2 (UC8_36540).
2. Citrate => Isocitrate. Citrate <=> cis-Aconitate + H2O (R01325, EC 4.2.1.3). Catalysed by aconitate hydratase A / 2-methylisocitrate dehydratase: acn (UC8_02410). Then: Isocitrate <=> cis-Aconitate + H2O (R01900, EC 4.2.1.3). Catalysed by aconitate hydratase A / 2-methylisocitrate dehydratase: acn. Alternatively: Citrate <=> Isocitrate (R01324, EC 4.2.1.3). Catalysed by aconitate hydratase A / 2-methylisocitrate dehydratase: acn.
3. Isocitrate => 2-Oxoglutarate. Isocitrate + NADP+ <=> Oxalosuccinate + NADPH + H+ (R01899, EC 1.1.1.42). Catalysed by isocitrate dehydrogenase: icd (UC8_57950). Then: Oxalosuccinate <=> 2-Oxoglutarate + CO2 (R00268, EC 1.1.1.42). Catalysed by isocitrate dehydrogenase: icd. Alternatively: Isocitrate + NADP+ <=> 2-Oxoglutarate + CO2 + NADPH + H+ (R00267, EC 1.1.1.42). Catalysed by isocitrate dehydrogenase: icd.

## Ornithine biosynthesis, glutamate => ornithine (module M00028, complete in this genome)
1. L-Glutamate => N-Acetyl-L-glutamate. Acetyl-CoA + L-Glutamate <=> CoA + N-Acetyl-L-glutamate (R00259, EC 2.3.1.1). Catalysed by amino-acid N-acetyltransferase: UC8_17880; glutamate N-acetyltransferase / amino-acid N-acetyltransferase: argJ (UC8_15790).
2. N-Acetyl-L-glutamate => N-Acetyl-L-glutamate 5-phosphate. ATP + N-Acetyl-L-glutamate <=> ADP + N-Acetyl-L-glutamate 5-phosphate (R02649, EC 2.7.2.8). Catalysed by acetylglutamate kinase: argB (UC8_47190).
3. N-Acetyl-L-glutamate 5-phosphate => N-Acetyl-L-glutamate 5-semialdehyde. N-Acetyl-L-glutamate 5-semialdehyde + Orthophosphate + NADP+ <=> N-Acetyl-L-glutamate 5-phosphate + NADPH + H+ (R03443, EC 1.2.1.38). Catalysed by N-acetyl-gamma-glutamyl-phosphate reductase: argC (UC8_21130).
4. N-Acetyl-L-glutamate 5-semialdehyde => N-Acetylornithine. N-Acetylornithine + 2-Oxoglutarate <=> N-Acetyl-L-glutamate 5-semialdehyde + L-Glutamate (R02283, EC 2.6.1.11). Catalysed by acetylornithine/N-succinyldiaminopimelate aminotransferase: argD_2 (UC8_47180).
5. N-Acetylornithine => L-Ornithine. N-Acetylornithine + H2O <=> Acetate + L-Ornithine (R00669, EC 3.5.1.16). Catalysed by acetylornithine deacetylase: argE_2 (UC8_47460). Alternatively: N-Acetylornithine + L-Glutamate <=> L-Ornithine + N-Acetyl-L-glutamate (R02282, EC 2.3.1.35). Catalysed by glutamate N-acetyltransferase / amino-acid N-acetyltransferase: argJ.

## Leucine biosynthesis, 2-oxoisovalerate => 2-oxoisocaproate (module M00432, complete in this genome)
1. 3-Methyl-2-oxobutanoic acid + Acetyl-CoA => alpha-Isopropylmalate. alpha-Isopropylmalate + CoA <=> Acetyl-CoA + 3-Methyl-2-oxobutanoic acid + H2O (R01213, EC 2.3.3.13). Catalysed by 2-isopropylmalate synthase: leuA_1 (UC8_39630), leuA_2 (UC8_52640).
2. alpha-Isopropylmalate => (2R,3S)-3-Isopropylmalate. alpha-Isopropylmalate <=> 2-Isopropylmaleate + H2O (R03968, EC 4.2.1.33). Catalysed by 3-isopropylmalate/(R)-2-methylmalate dehydratase large subunit: leuC (UC8_03500); 3-isopropylmalate/(R)-2-methylmalate dehydratase small subunit: leuD1 (UC8_03490). Then: (2R,3S)-3-Isopropylmalate <=> 2-Isopropylmaleate + H2O (R04001, EC 4.2.1.33). Catalysed by 3-isopropylmalate/(R)-2-methylmalate dehydratase large subunit: leuC; 3-isopropylmalate/(R)-2-methylmalate dehydratase small subunit: leuD1.
3. (2R,3S)-3-Isopropylmalate => 4-Methyl-2-oxopentanoate. (2R,3S)-3-Isopropylmalate + NAD+ <=> (2S)-2-Isopropyl-3-oxosuccinate + NADH + H+ (R04426, EC 1.1.1.85). Catalysed by 3-isopropylmalate dehydrogenase: leuB (UC8_58390). Then: 4-Methyl-2-oxopentanoate + CO2 <=> (2S)-2-Isopropyl-3-oxosuccinate (R01652). Non-enzymatic.

## Isoleucine biosynthesis, pyruvate => 2-oxobutanoate (module M00535, partly present)
1. Pyruvate => (R)-2-Methylmalate. Reaction R07399. No gene is listed for this step.
2. (R)-2-Methylmalate => 2-Methylmaleate. (R)-2-Methylmalate <=> 2-Methylmaleate + H2O (R03896, EC 4.2.1.35). Catalysed by 3-isopropylmalate/(R)-2-methylmalate dehydratase large subunit: leuC; 3-isopropylmalate/(R)-2-methylmalate dehydratase small subunit: leuD1.
3. 2-Methylmaleate => D-erythro-3-Methylmalate. 2-Methylmaleate + H2O <=> D-erythro-3-Methylmalate (R03898, EC 4.2.1.35). Catalysed by 3-isopropylmalate/(R)-2-methylmalate dehydratase large subunit: leuC; 3-isopropylmalate/(R)-2-methylmalate dehydratase small subunit: leuD1.
4. D-erythro-3-Methylmalate => 2-Oxobutanoate. 2-Oxobutanoate + CO2 + NADH + H+ <=> D-erythro-3-Methylmalate + NAD+ (R00994, EC 1.1.1.85). Catalysed by 3-isopropylmalate dehydrogenase: leuB.

## Further reactions
  L-Aspartate => 4-Phospho-L-aspartate. ATP + L-Aspartate <=> ADP + 4-Phospho-L-aspartate (R00480, EC 2.7.2.4). Catalysed by aspartate kinase: lysC (UC8_36050).
  4-Phospho-L-aspartate => L-Aspartate 4-semialdehyde. L-Aspartate 4-semialdehyde + Orthophosphate + NADP+ <=> 4-Phospho-L-aspartate + NADPH + H+ (R02291, EC 1.2.1.11). Catalysed by aspartate-semialdehyde dehydrogenase: asd (UC8_50460).
  Links 2-Oxoglutarate + L-Phenylalanine and L-Glutamate + Phenylpyruvate. L-Phenylalanine + 2-Oxoglutarate <=> Phenylpyruvate + L-Glutamate (R00694, EC 2.6.1.1). Catalysed by aspartate aminotransferase: aspC_1 (UC8_08310).
  Links 2-Oxoglutarate + L-Tyrosine and L-Glutamate + 3-(4-Hydroxyphenyl)pyruvate. L-Tyrosine + 2-Oxoglutarate <=> 3-(4-Hydroxyphenyl)pyruvate + L-Glutamate (R00734, EC 2.6.1.1). Catalysed by aspartate aminotransferase: aspC_1.
  2-Oxoglutarate => Succinyl-CoA. 2 Reduced ferredoxin + Succinyl-CoA + CO2 + 2 H+ <=> 2 Oxidized ferredoxin + 2-Oxoglutarate + CoA (R01197, EC 1.2.7.11, 1.2.7.3). Catalysed by 2-oxoglutarate/2-oxoacid ferredoxin oxidoreductase subunit alpha: korA (UC8_46890); 2-oxoglutarate/2-oxoacid ferredoxin oxidoreductase subunit beta: korB (UC8_46880).
  2-Oxoglutarate => Succinyl-CoA. 2-Oxoglutarate + CoA + NAD+ <=> Succinyl-CoA + CO2 + NADH + H+ (R08549, EC 1.2.1.105). Catalysed by 2-oxoglutarate dehydrogenase E1 component: sucA (UC8_04990); dihydrolipoyl dehydrogenase: lpd (UC8_19920), lpdA (UC8_36490); 2-oxoglutarate dehydrogenase E2 component (dihydrolipoamide succinyltransferase): sucB (UC8_02680).
  2-Oxoadipate => Glutaryl-CoA. 2-Oxoadipate + CoA + NAD+ <=> Glutaryl-CoA + CO2 + NADH + H+ (R01933, EC 1.2.1.-). Catalysed by dihydrolipoyl dehydrogenase: lpd, lpdA; 2-oxoglutarate dehydrogenase E2 component (dihydrolipoamide succinyltransferase): sucB.
  2-Oxoadipate <=> L-2-Aminoadipate. L-2-Aminoadipate + 2-Oxoglutarate <=> 2-Oxoadipate + L-Glutamate (R01939, EC 2.6.1.39). Catalysed by 2-aminoadipate transaminase: lysN (UC8_42720).
  Pyruvate => Acetyl-CoA. Pyruvate + CoA + NAD+ <=> Acetyl-CoA + CO2 + NADH + H+ (R00209, EC 1.2.1.104). Catalysed by pyruvate dehydrogenase E1 component: aceE (UC8_20700); dihydrolipoyl dehydrogenase: lpd, lpdA; pyruvate dehydrogenase E2 component (dihydrolipoyllysine-residue acetyltransferase): pdhC (UC8_20690).
  Pyruvate => Acetyl-CoA. 2 Reduced ferredoxin + Acetyl-CoA + CO2 + 2 H+ <=> 2 Oxidized ferredoxin + Pyruvate + CoA (R01196, EC 1.2.7.11). Catalysed by 2-oxoglutarate/2-oxoacid ferredoxin oxidoreductase subunit alpha: korA; 2-oxoglutarate/2-oxoacid ferredoxin oxidoreductase subunit beta: korB.
  3-Methyl-2-oxobutanoic acid => 2-Methylpropanoyl-CoA. 3-Methyl-2-oxobutanoic acid + CoA + NAD+ <=> 2-Methylpropanoyl-CoA + CO2 + NADH + H+ (R01210, EC 1.2.1.25). Catalysed by dihydrolipoyl dehydrogenase: lpd, lpdA.
  2-Oxobutanoate <=> (S)-2-Aminobutanoate. (S)-2-Aminobutanoate + 2-Oxoglutarate <=> 2-Oxobutanoate + L-Glutamate (R10991, EC 2.6.1.42). Catalysed by branched-chain amino acid aminotransferase: dat, ilvE.
  (S)-3-Methyl-2-oxopentanoic acid => (S)-2-Methylbutanoyl-CoA. (S)-3-Methyl-2-oxopentanoic acid + CoA + NAD+ <=> (S)-2-Methylbutanoyl-CoA + CO2 + NADH + H+ (R03171, EC 1.2.1.25). Catalysed by dihydrolipoyl dehydrogenase: lpd, lpdA.
  Oxaloacetate <=> L-Aspartate. L-Aspartate + 2-Oxoglutarate <=> Oxaloacetate + L-Glutamate (R00355, EC 2.6.1.1). Catalysed by aspartate aminotransferase: aspC_1.
  alpha-Isopropylmalate => (2R,3S)-3-Isopropylmalate. (2R,3S)-3-Isopropylmalate <=> alpha-Isopropylmalate (R10170, EC 4.2.1.33). Catalysed by 3-isopropylmalate/(R)-2-methylmalate dehydratase large subunit: leuC; 3-isopropylmalate/(R)-2-methylmalate dehydratase small subunit: leuD1.
  (2R,3S)-3-Isopropylmalate => 4-Methyl-2-oxopentanoate. (2R,3S)-3-Isopropylmalate + NAD+ <=> 4-Methyl-2-oxopentanoate + CO2 + NADH + H+ (R10052, EC 1.1.1.85). Catalysed by 3-isopropylmalate dehydrogenase: leuB.
  4-Methyl-2-oxopentanoate <=> L-Leucine. L-Leucine + 2-Oxoglutarate <=> 4-Methyl-2-oxopentanoate + L-Glutamate (R01090, EC 2.6.1.42). Catalysed by branched-chain amino acid aminotransferase: dat, ilvE.
  4-Methyl-2-oxopentanoate => 3-Methylbutanoyl-CoA. 4-Methyl-2-oxopentanoate + CoA + NAD+ <=> 3-Methylbutanoyl-CoA + CO2 + NADH + H+ (R01651, EC 1.2.1.25). Catalysed by dihydrolipoyl dehydrogenase: lpd, lpdA.
  L-Alanine <=> Pyruvate. L-Alanine + Glyoxylate <=> Pyruvate + Glycine (R00369, EC 2.6.1.-). Catalysed by 2-aminoadipate transaminase: lysN.
  2-(2'-Methylthio)ethylmalic acid <=> 3-(2'-Methylthio)ethylmalic acid (R08620, EC 4.2.1.170). Catalysed by 3-isopropylmalate/(R)-2-methylmalate dehydratase large subunit: leuC.
  Links 2-Oxo-5-methylthiopentanoic acid and Homomethionine. 2-Oxo-5-methylthiopentanoic acid + L-Amino acid <=> Homomethionine + 2-Oxo acid (R08622, EC 2.6.1.-). Catalysed by branched-chain amino acid aminotransferase: dat, ilvE.
  2-(3'-Methylthio)propylmalic acid <=> 3-(3'-Methylthio)propylmalic acid (R08624, EC 4.2.1.170). Catalysed by 3-isopropylmalate/(R)-2-methylmalate dehydratase large subunit: leuC.
  Links 2-Oxo-6-methylthiohexanoic acid and Dihomomethionine. 2-Oxo-6-methylthiohexanoic acid + L-Amino acid <=> Dihomomethionine + 2-Oxo acid (R08626, EC 2.6.1.-). Catalysed by branched-chain amino acid aminotransferase: dat, ilvE.
  2-(4'-Methylthio)butylmalic acid <=> 3-(4'-Methylthio)butylmalic acid (R08628, EC 4.2.1.170). Catalysed by 3-isopropylmalate/(R)-2-methylmalate dehydratase large subunit: leuC.
  2-(5'-Methylthio)pentylmalic acid <=> 3-(5'-Methylthio)pentylmalic acid (R08634, EC 4.2.1.170). Catalysed by 3-isopropylmalate/(R)-2-methylmalate dehydratase large subunit: leuC.
  2-(6'-Methylthio)hexylmalic acid <=> 3-(6'-Methylthio)hexylmalic acid (R08641, EC 4.2.1.170). Catalysed by 3-isopropylmalate/(R)-2-methylmalate dehydratase large subunit: leuC.
  2-(7'-Methylthio)heptylmalic acid <=> 3-(7'-Methylthio)heptylmalic acid (R08645, EC 4.2.1.170). Catalysed by 3-isopropylmalate/(R)-2-methylmalate dehydratase large subunit: leuC.

## Modules complete in this genome
  Valine/isoleucine biosynthesis, pyruvate => valine / 2-oxobutanoate => isoleucine (M00019)
  Ornithine biosynthesis, glutamate => ornithine (M00028)
  Citrate cycle, first carbon oxidation, oxaloacetate => 2-oxoglutarate (M00010)
  Citrate cycle, second carbon oxidation, 2-oxoglutarate => oxaloacetate (M00011)
  Leucine biosynthesis, 2-oxoisovalerate => 2-oxoisocaproate (M00432)
  Pyruvate oxidation, pyruvate => acetyl-CoA (M00307)
